One subsystem of 41202.12 (emmamglass/ProbioticsAndWomensHealth), a genome-scale metabolic model of Ewingella americana: 15 reactions and 26 genes.
The model file names no subsystems; reactions are grouped by the subsystem or pathway that their identifiers have in BiGG, VMH, KEGG or MetaCyc, so a group may be only a fragment of its pathway.
Gene identifiers with a prefix, such as sle:sle_66660, appear to be sequence matches in KEGG and can belong to other species.

- Caffeoyl-CoA + S-Adenosyl-L-methionine <=> Feruloyl-CoA + S-Adenosyl-homocysteine + H+ in the cytosol. Caffeoyl-CoA O-methyltransferase (EC 2.1.1.104), encoded by sle:sle_66660.
- (3S)-3-Hydroxyadipyl-CoA <=> 5-Carboxy-2-pentenoyl-CoA + H2O in the cytosol. 2,3-Dehydroadipyl-Coa Hydratase (EC 4.2.1.17), encoded by dex:HWD60_13890 or eame:GXP68_06425 or eame:GXP68_19900.
- L-Glutamate + Phenylpyruvate <=> 2-Oxoglutarate + L-Phenylalanine in the cytosol. Phenylalanine Transaminase (EC 2.6.1.1, 2.6.1.5, 2.6.1.57), encoded by eame:GXP68_01885 or eame:GXP68_13605 or eame:GXP68_11685.
- O2 + L-Phenylalanine => 2-Phenylacetamide + H2O + CO2 in the cytosol. L-Phenylalanine:Oxygen Oxidoreductase (Decarboxylating) (EC 1.11.1.21, 1.11.1.7, 1.13.12.9), encoded by eame:GXP68_12145.
- H2O + H+ + 2-Phenylacetamide <=> NH3 + PACT in the cytosol. 2-phenylacetamide amidohydrolase (EC 3.5.1.4), encoded by vei:Veis_0353 or fri:FraEuI1c_4979 or lagg:B0E33_10030.
- PACT + ATP + CoA => Phenylacetyl-CoA + PPi + AMP + 2 H+ in the cytosol. Phenylacetate-Coa Ligase (EC 6.2.1.30), encoded by dwd:DSCW_47150 or dalk:DSCA_28400 or dba:Dbac_1405 or dov:DSCO28_35770.
- H2O + 2 Chinone + Phenylacetyl-CoA <=> Phenylglyoxylyl-CoA + 2 Quinol in the cytosol. phenylacetyl-CoA:quinone oxidoreductase (EC 1.17.5.1), encoded by aza:AZKH_2905.
- H2O + Phenylglyoxylyl-CoA => Benzoylformate + CoA + H+ in the cytosol. phenylglyoxylyl-CoA hydrolase (EC 3.1.2.25), encoded by aza:AZKH_2905.
- NADPH + O2 + H+ + Phenylacetyl-CoA => 2-(1,2-Epoxy-1,2-dihydrophenyl)acetyl-CoA + H2O + NADP in the cytosol. Phenylacetyl-Coa:Oxygen Oxidoreductase (1,2-Epoxidizing) (EC 1.14.13.149), encoded by fco:FCOL_08190.
- Phenethylamine + H2O + O2 => alpha-Tolualdehyde + NH3 + H2O2 in the cytosol. Aminephen-Rxn.P (EC 1.4.3.21, 1.4.3.4, 1.4.3.6), encoded by aprs:BI364_15560.
- Hippurate + H2O <=> Benzoate + Glycine in the cytosol. N-Benzoylglycine amidohydrolase (EC 3.5.1.32), encoded by eame:GXP68_08070 or hee:hmeg3_03890 or avi:Avi_5199 or nen:NCHU2750_35540.
- NAD + (3S)-3-Hydroxyadipyl-CoA <=> 3-Oxoadipyl-CoA + NADH + H+ in the cytosol. 3-Hydroxyadipyl-Coa Dehydrogenase (EC 1.1.1.157, 1.1.1.35), encoded by eame:GXP68_06425 or eame:GXP68_19900.
- Acetyl-CoA + Succinyl-CoA <=> 3-Oxoadipyl-CoA + CoA in the cytosol. Succinyl-CoA:acetyl-CoA C-acyltransferase (EC 2.3.1.-, 2.3.1.16, 2.3.1.174), encoded by eame:GXP68_06420 or eame:GXP68_19905.
- (E)-Cinnamate + NADH + H+ <=> Phenylpropanoate + NAD in the cytosol. Phenylpropanoate:NAD+ delta2-oxidoreductase (EC 1.3.1.31), encoded by mta:Moth_2056.
- NAD + CoA + Acetaldehyde <=> NADH + Acetyl-CoA + H+ in the cytosol. Acetaldehyde Dehydrogenase (Acetylating) (EC 1.2.1.10), encoded by rox:BV494_03630.

Subsystem: Phenylalanine metabolism